One subsystem of Human_Database_251022 (norle/THG_The-Human-GEM-protocol), a genome-scale metabolic model of an organism or community that the file does not name: 23 reactions and 7 genes.

1. R12168_cytosol, EC 1.14.19.3
   1.5 Icosenoyl-CoA + Ferrocytochrome b5 + Oxygen + C00080 → 1.5 (8Z,11Z)-Icosadienoyl-CoA + Ferricytochrome b5 + 2 H2O  (cytosol)
   Genes: FADS2

2. R12169_cytosol, EC 1.14.19.44
   1.5 (8Z,11Z)-Icosadienoyl-CoA + Ferrocytochrome b5 + Oxygen + C00080 → 1.5 (5Z,8Z,11Z)-Icosatrienoyl-CoA + Ferricytochrome b5 + 2 H2O  (cytosol)
   Genes: FADS1

3. R12173_cytosol, EC 1.14.19.1
   Palmitoyl-CoA + Ferrocytochrome b5 + Oxygen + 6 C00080 → Palmitoleoyl-CoA + Ferricytochrome b5 + 2 H2O  (cytosol)
   Genes: SCD5 or SCD

4. R11111_cytosol, EC 1.14.19.3
   1.5 (9Z,12Z,15Z,18Z)-Tetracosatetraenoyl-CoA + Ferrocytochrome b5 + Oxygen + C00080 → 1.5 (6Z,9Z,12Z,15Z,18Z)-Tetracosapentaenoyl-CoA + Ferricytochrome b5 + 2 H2O  (cytosol)
   Genes: FADS2

5. R08175_cytosol, EC 3.1.2.2
   Eicosanoyl-CoA + H2O + C00080 → CoA + Icosanoic acid  (cytosol)
   Genes: ACOT4 or ACOT2 or ACOT7

6. R08178_cytosol, EC 3.1.2.2
   (9Z,12Z,15Z)-Octadecatrienoyl-CoA + H2O + C00080 → CoA + (9Z,12Z,15Z)-Octadecatrienoic acid  (cytosol)
   Genes: ACOT4 or ACOT2 or ACOT7

7. R08177_cytosol, EC 3.1.2.2
   Linoleoyl-CoA + H2O + C00080 → CoA + Linoleate  (cytosol)
   Genes: ACOT4 or ACOT2 or ACOT7

8. R08176_cytosol, EC 3.1.2.2
   Oleoyl-CoA + H2O + C00080 → CoA + (9Z)-Octadecenoic acid  (cytosol)
   Genes: ACOT4 or ACOT2 or ACOT7

9. R08174_cytosol, EC 3.1.2.2
   Stearoyl-CoA + H2O + C00080 → CoA + Octadecanoic acid  (cytosol)
   Genes: ACOT4 or ACOT2 or ACOT7

10. R12171_cytosol, EC 1.14.19.3
   1.5 (11Z,14Z)-Icosadienoyl-CoA + Ferrocytochrome b5 + Oxygen + C00080 → 1.5 8,11,14-Eicosatrienoyl-CoA + Ferricytochrome b5 + 2 H2O  (cytosol)
   Genes: FADS2

11. R11059_cytosol, EC 1.14.19.44
   1.5 8,11,14-Eicosatrienoyl-CoA + Ferrocytochrome b5 + Oxygen + C00080 → 1.5 Arachidonyl-CoA + Ferricytochrome b5 + 2 H2O  (cytosol)
   Genes: FADS1

12. R08183_cytosol, EC 3.1.2.2
   Arachidonyl-CoA + H2O + C00080 → CoA + Arachidonate  (cytosol)
   Genes: ACOT4 or ACOT2 or ACOT7

13. R08182_cytosol, EC 3.1.2.2
   8,11,14-Eicosatrienoyl-CoA + H2O + C00080 → CoA + Dihomo-gamma-linolenate  (cytosol)
   Genes: ACOT4 or ACOT2 or ACOT7

14. R03814_cytosol, EC 1.14.19.3
   1.5 Linoleoyl-CoA + Ferrocytochrome b5 + Oxygen + C00080 → 1.5 gamma-Linolenoyl-CoA + Ferricytochrome b5 + 2 H2O  (cytosol)
   Genes: FADS2

15. R08181_cytosol, EC 3.1.2.2
   gamma-Linolenoyl-CoA + H2O + C00080 → CoA + (6Z,9Z,12Z)-Octadecatrienoic acid  (cytosol)
   Genes: ACOT4 or ACOT2 or ACOT7

16. R07933_cytosol, EC 1.14.19.3
   1.5 (9Z,12Z,15Z)-Octadecatrienoyl-CoA + Ferrocytochrome b5 + Oxygen + C00080 → 1.5 (6Z,9Z,12Z,15Z)-Octadecatetraenoyl-CoA + Ferricytochrome b5 + 2 H2O  (cytosol)
   Genes: FADS2

17. R12172_cytosol, EC 1.14.19.3
   Palmitoyl-CoA + Ferrocytochrome b5 + Oxygen + 6 C00080 → Sapienoyl-CoA + Ferricytochrome b5 + 2 H2O  (cytosol)
   Genes: FADS2

18. R08180_cytosol, EC 3.1.2.2
   (4Z,7Z,10Z,13Z,16Z,19Z)-Docosahexaenoyl-CoA + H2O + C00080 → CoA + (4Z,7Z,10Z,13Z,16Z,19Z)-Docosahexaenoic acid  (cytosol)
   Genes: ACOT4 or ACOT2 or ACOT7

19. R12167_cytosol, EC 1.14.19.3
   1.5 Oleoyl-CoA + Ferrocytochrome b5 + Oxygen + C00080 → 1.5 (6Z,9Z)-Octadecadienoyl-CoA + Ferricytochrome b5 + 2 H2O  (cytosol)
   Genes: FADS2

20. R11110_cytosol, EC 1.14.19.3
   1.5 (9Z,12Z,15Z,18Z,21Z)-Tetracosapentaenoyl-CoA + Ferrocytochrome b5 + Oxygen + C00080 → 1.5 (6Z,9Z,12Z,15Z,18Z,21Z)-Tetracosahexaenoyl-CoA + Ferricytochrome b5 + 2 H2O  (cytosol)
   Genes: FADS2

21. R12170_cytosol, EC 1.14.19.3
   1.5 (11Z,14Z,17Z)-Icosatrienoyl-CoA + Ferrocytochrome b5 + Oxygen + C00080 → 1.5 (8Z,11Z,14Z,17Z)-Icosatetraenoyl-CoA + Ferricytochrome b5 + 2 H2O  (cytosol)
   Genes: FADS2

22. R11060_cytosol, EC 1.14.19.44
   1.5 (8Z,11Z,14Z,17Z)-Icosatetraenoyl-CoA + Ferrocytochrome b5 + Oxygen + C00080 → 1.5 (5Z,8Z,11Z,14Z,17Z)-Icosapentaenoyl-CoA + Ferricytochrome b5 + 2 H2O  (cytosol)
   Genes: FADS1

23. R08179_cytosol, EC 3.1.2.2
   (5Z,8Z,11Z,14Z,17Z)-Icosapentaenoyl-CoA + H2O + C00080 → CoA + (5Z,8Z,11Z,14Z,17Z)-Icosapentaenoic acid  (cytosol)
   Genes: ACOT4 or ACOT2 or ACOT7

Subsystem: Biosynthesis of unsaturated fatty acids